AGORA2 Streptococcus sanguinis SK36: Galactose metabolism
Organism: Streptococcus sanguinis SK36
11 reactions and 14 genes.

1. 6-phospho-beta-galactosidase (6PGALSZ), EC 3.2.1.85
   H2O + Lactose 6-phosphate ⇌ 6-Phospho-D-galactose + D-glucose  (cytosol)

2. 6-phospho-beta-galactosidase (6PGALSZ2i), EC 3.2.1.85
   H2O + Lactose 6-phosphate ⇌ 6-Phospho-D-galactose + beta D-glucose  (cytosol)
   Genes: g.1182.peg.460
   MetaNetX MNXR59466

3. galactose-6-phosphate isomerase (GAL6PI), EC 5.3.1.26
   6-Phospho-D-galactose ⇌ D-Tagatose 6-phosphate  (cytosol)
   Genes: g.1182.peg.759 or g.1182.peg.453
   MetaNetX MNXR55526

4. 2-dehydro-3-deoxy-6-phosphogalactonate aldolase (DDPGALA), EC 4.1.2.21
   2-Dehydro-3-deoxy-D-galactonate 6-phosphate ⇌ Glyceraldehyde 3-phosphate + Pyruvate  (cytosol)
   Genes: g.1182.peg.1467
   MetaNetX MNXR55208

5. Tagatose-bisphosphate aldolase (TGBPA), EC 4.1.2.40
   D-Tagatose 1,6-biphosphate ⇌ Dihydroxyacetone phosphate + Glyceraldehyde 3-phosphate  (cytosol)
   Genes: g.1182.peg.15 or g.1182.peg.1566
   MetaNetX MNXR51075

6. b-galactosidase (LACZ), EC 3.2.1.23
   H2O + Lactose → D-Galactose + D-glucose  (cytosol)
   Genes: (g.1182.peg.1337 or g.1182.peg.1829) or (g.1182.peg.1829 or g.1182.peg.1337)
   MetaNetX MNXR93705

7. Galactokinase (GALK), EC 2.7.1.6
   ATP + D-Galactose → ADP + D-galactopyranose 1-phosphate + H+  (cytosol)
   Genes: g.1182.peg.2131
   MetaNetX MNXR32659

8. Galactose-1-Phosphate Uridylyltransferase (GALT), EC 2.7.7.10, 2.7.7.64
   D-galactopyranose 1-phosphate + H+ + UTP ⇌ Diphosphate + UDP-D-galactose(2-)  (cytosol)
   Genes: g.1182.peg.2184
   Rhea 14212; KEGG R00502; MetaNetX MNXR100014

9. UDPglucose 4-Epimerase (UDPG4E), EC 5.1.3.2
   UDPglucose ⇌ UDP-D-galactose(2-)  (cytosol)
   Genes: g.1182.peg.1825 or g.1182.peg.586 or g.1182.peg.2068
   KEGG R00291; MetaNetX MNXR105057

10. UDPglucose-Hexose-1-Phosphate Uridylyltransferase (UGLT), EC 2.7.7.12
   D-galactopyranose 1-phosphate + UDPglucose ⇌ D-Glucose 1-phosphate + UDP-D-galactose(2-)  (cytosol)
   KEGG R00955; MetaNetX MNXR105090

11. UTP-Glucose-1-Phosphate Uridylyltransferase (GALU), EC 2.7.7.9
   D-Glucose 1-phosphate + H+ + UTP ⇌ Diphosphate + UDPglucose  (cytosol)
   Genes: g.1182.peg.1781
   MetaNetX MNXR69105